# Sulfur cycle - Ferrimonas lipolytica
KEGG pathway fes01320
Organism: Ferrimonas lipolytica (Prokaryotes > Bacteria > other Gammaproteobacteria > Ferrimonas)
Genes are placed on KEGG's reference pathway by orthology. The organism may not use every step.
Class: Pathway map

Sulfur is one of the six most common chemical elements CHNOPS that constitute living organisms. This map shows a biogeochemical cycle of sulfur compounds and how different microorganisms are responsible for chemical transformations under different environments including atmospheric, hydrospheric and lithospheric environments. Details of chemical reactions and responsible enzymes are shown in map00920 for Sulfur metabolism. Here chemical transformations are represented by KEGG modules, including sulfur reduction from elemental sulfur to hydrogen sulfide by sulfur-reducing bacteria and archaea, sulfide oxidation from hydrogen sulfide to elemental sulfur by sulfur-oxidizing phototrophs, sulfur oxidataion from thiosulfate to sulfate by sulfur-oxidizing chemotrophs, dissimilatory sulfate reduction by sulfate-reducing bacteria and archaea, and assimilatory sulfate reduction by both prokaryotes and eukaryotes excluding animals.

## Assimilatory sulfate reduction, sulfate => H2S (module M00176, complete in this genome)
Step 1: Sulfate => Adenylyl sulfate. ATP + Sulfate <=> Diphosphate + Adenylyl sulfate (R00529, EC 2.7.7.4). Catalysed by sulfate adenylyltransferase subunit 1: cysN (HER31_01770); sulfate adenylyltransferase subunit 2: cysD (HER31_01765).
Step 2: Adenylyl sulfate => 3'-Phosphoadenylyl sulfate. ATP + Adenylyl sulfate <=> ADP + 3'-Phosphoadenylyl sulfate (R00509, EC 2.7.1.25). Catalysed by adenylylsulfate kinase: cysC (HER31_01780).
Step 3: 3'-Phosphoadenylyl sulfate => Sulfite. Thioredoxin + 3'-Phosphoadenylyl sulfate <=> Thioredoxin disulfide + Sulfite + Adenosine 3',5'-bisphosphate (R02021, EC 1.8.4.8). Catalysed by phosphoadenosine phosphosulfate reductase: HER31_18630.
Step 4: Sulfite => Hydrogen sulfide. Hydrogen sulfide + 3 NADP+ + 3 H2O <=> Sulfite + 3 NADPH + 3 H+ (R00858, EC 1.8.1.2). Catalysed by sulfite reductase (NADPH) flavoprotein alpha-component: HER31_18620; sulfite reductase (NADPH) hemoprotein beta-component: cysI (HER31_18625).

## Further reactions
- Hydrogen sulfide => L-Cysteine. O-Acetyl-L-serine + Hydrogen sulfide <=> L-Cysteine + Acetate (R00897, EC 2.5.1.47). Catalysed by cysteine synthase: HER31_05190, cysK (HER31_08325).
- Links Hydrogen sulfide and Sulfur. Hydrogen sulfide + NAD+ <=> Sulfur + NADH + H+ (R10419, EC 1.8.1.18). Catalysed by CoA-dependent NAD(P)H sulfur oxidoreductase: HER31_14440.
- Links Hydrogen sulfide and Sulfur. Hydrogen sulfide + NADP+ <=> Sulfur + NADPH + H+ (R10438, EC 1.8.1.18). Catalysed by CoA-dependent NAD(P)H sulfur oxidoreductase: HER31_14440.

## Modules complete in this genome
- Cysteine biosynthesis, serine => cysteine (M00021)
- Assimilatory sulfate reduction, sulfate => H2S (M00176)
- Sulfur reduction, sulfur => sulfide (M00986)
